Pantothenate and CoA biosynthesis in Yarrowia lipolytica CLIB122
Subsystem of blankName (bioengtaltech/eciYali5-GEM), a genome-scale metabolic model of Yarrowia lipolytica CLIB122. It holds 12 reactions and 10 genes.

1. dephospho-CoA kinase (334)
   ATP [mitochondrion] + 3'-dephospho-CoA [mitochondrion] + 2.57974 prot_Q6C296 [cytoplasm] → ADP [mitochondrion] + H+_p+1 [mitochondrion] + CoA [mitochondrion]
   Genes: YALI0F09625g

2. acetohydroxy acid isomeroreductase (96)
   2-acetyllactic acid [mitochondrion] + NADPH [mitochondrion] + H+_p+1 [mitochondrion] + 12.517 prot_Q6CAF8 [cytoplasm] → (R)-2,3-dihydroxy-3-methylbutanoate [mitochondrion] + NADP(+) [mitochondrion]
   Genes: YALI0D03135g

3. 3-methyl-2-oxobutanoate hydroxymethyltransferase (63)
   5,10-methylenetetrahydrofolate [mitochondrion] + H2O [mitochondrion] + 3-methyl-2-oxobutanoate [mitochondrion] + 2.77408 prot_Q6CE35 [cytoplasm] → 2-dehydropantoate [mitochondrion] + THF [mitochondrion]
   Genes: YALI0B18898g

4. ATP:pantothenate 4'-phosphotransferase (iYL0472)
   ATP + pantetheine + 6.87579 prot_Q6C7T7 → H+_p+1 + ADP + pantetheine 4'-phosphate  (cytoplasm)
   Genes: YALI0D25476g

5. 2-dehydropantoate 2-reductase (19)
   H+_p+1 + NADPH + 2-dehydropantoate + 0.35014 prot_Q6C0X8 → NADP(+) + (R)-pantoate  (cytoplasm)
   Genes: YALI0F20900g

6. pantothenate synthase (843)
   ATP + beta-alanine + (R)-pantoate + 1.08464 prot_Q6CFK9 → H+_p+1 + diphosphate + (R)-pantothenate + AMP  (cytoplasm)
   Genes: YALI0B06006g

7. pantetheine-phosphate adenylyltransferase (841)
   H+_p+1 + ATP + pantetheine 4'-phosphate + 0.372439 prot_Q6C8I1 → diphosphate + 3'-dephospho-CoA  (cytoplasm)
   Genes: YALI0D19426g

8. dephospho-CoA kinase (1736)
   ATP + 3'-dephospho-CoA + 2.57974 prot_Q6C296 → H+_p+1 + ADP + CoA  (cytoplasm)
   Genes: YALI0F09625g

9. phosphopantothenoylcysteine decarboxylase (906)
   H+_p+1 + N-[(R)-4-phosphonopantothenoyl]-L-cysteine + 4.30163 prot_Q6C6T7 + 5.25402 prot_Q6CCV1 → CO2 + pantetheine 4'-phosphate  (cytoplasm)
   Genes: YALI0E06413g and YALI0C06281g

10. pantothenate kinase (842)
   ATP + (R)-pantothenate + 2.85325 prot_Q6C7T7 → H+_p+1 + ADP + (R)-4'-phosphopantothenic acid  (cytoplasm)
   Genes: YALI0D25476g

11. phosphopantothenate-cysteine ligase (905)
   CTP + L-cysteine + (R)-4'-phosphopantothenic acid + 3.66178 prot_Q6CCS2 → H+_p+1 + diphosphate + N-[(R)-4-phosphonopantothenoyl]-L-cysteine + CMP  (cytoplasm)
   Genes: YALI0C06996g

12. ATP:pantothenate 4'-phosphotransferase (iYL0477)
   ATP + N-pantothenoylcysteine + 6.87579 prot_Q6C7T7 → H+_p+1 + ADP + N-[(R)-4-phosphonopantothenoyl]-L-cysteine  (cytoplasm)
   Genes: YALI0D25476g